Histidine metabolism in Spirochaeta thermophila (strain ATCC 700085 / DSM 6578 / Z-1203)
Subsystem of Path2Models BMID000000142131, a genome-scale metabolic model of Spirochaeta thermophila (strain ATCC 700085 / DSM 6578 / Z-1203). It holds 10 reactions and 11 genes.
The model assigns no subsystems; reactions are grouped by the KEGG pathway of their KEGG reaction, so a group may be only a fragment of its pathway. Arrows are two-way because the pipeline did not curate directions.

- ATP + 5-phosphoribosyl diphosphate <=> diphosphate(3-) + 1-(5-phospho-D-ribosyl)-ATP in the intracellular. 1-(5-phospho-D-ribosyl)-ATP:diphosphate phospho-alpha-D-ribosyl-transferase (EC 2.4.2.17), encoded by Spith_1365 or Spith_1366. KEGG R01071.
- H(+) + diphosphate(3-) + 1-(5-phosphoribosyl)-5'-AMP <=> 1-(5-phospho-D-ribosyl)-ATP + H2O in the intracellular. Phosphoribosyl-ATP pyrophosphohydrolase (EC 3.6.1.31), encoded by Spith_0119. KEGG R04035.
- 3-(imidazol-4-yl)-2-oxopropyl phosphate(2-) + L-glutamate <=> L-histidinol phosphate(1-) + 2-oxoglutarate in the intracellular. 5-Amino-2-oxopentanoate:2-oxoglutarate aminotransferase (EC 2.6.1.9), encoded by Spith_1478. KEGG R03243.
- L-histidinol(1+) + phosphate <=> L-histidinol phosphate(1-) + H2O in the intracellular. L-Histidinol-phosphate phosphohydrolase (EC 3.1.3.15), encoded by Spith_1757. KEGG R03013.
- 3-(imidazol-4-yl)-2-oxopropyl phosphate(2-) + H2O <=> D-erythro-1-(imidazol-4-yl)glycerol 3-phosphate(2-) in the intracellular. D-erythro-1-(Imidazol-4-yl)glycerol 3-phosphate hydro-lyase (EC 4.2.1.19), encoded by Spith_1367. KEGG R03457.
- H(+) + D-erythro-1-(imidazol-4-yl)glycerol 3-phosphate(2-) + 5-amino-1-(5-phospho-D-ribosyl)imidazole-4-carboxamide(2-) + L-glutamate <=> 5-[(5-phospho-1-deoxy-D-ribulos-1-ylimino)methylamino]-1-(5-phospho-D-ribosyl)imidazole-4-carboxamide + L-glutamine zwitterion in the intracellular. R04558 (EC 2.4.2.-, 4.1.3.-), encoded by Spith_1641 or Spith_1642. KEGG R04558.
- 1-(5-phospho-D-ribosyl)-5-[(5-phospho-D-ribosylamino)methylideneamino]imidazole-4-carboxamide(4-) <=> 5-[(5-phospho-1-deoxy-D-ribulos-1-ylimino)methylamino]-1-(5-phospho-D-ribosyl)imidazole-4-carboxamide in the intracellular. N-(5'-Phospho-D-ribosylformimino)-5-amino-1- (5''-phospho-D-ribosyl)-4-imidazolecarboxamide ketol-isomerase (EC 5.3.1.16), encoded by Spith_0118. KEGG R04640.
- 1-(5-phospho-D-ribosyl)-5-[(5-phospho-D-ribosylamino)methylideneamino]imidazole-4-carboxamide(4-) <=> 1-(5-phosphoribosyl)-5'-AMP + H2O in the intracellular. 1-(5-phospho-D-ribosyl)-AMP 1,6-hydrolase (EC 3.5.4.19), encoded by Spith_0119 or Spith_0649. KEGG R04037.
- H2O + L-histidinal + NAD(+) <=> 2 H(+) + NADH(2-) + L-histidine zwitterion in the intracellular. L-histidinal:NAD+ oxidoreductase (EC 1.1.1.23), encoded by Spith_0325. KEGG R01163.
- H(+) + NADH(2-) + L-histidinal <=> L-histidinol(1+) + NAD(+) in the intracellular. L-Histidinol:NAD+ oxidoreductase (EC 1.1.1.23), encoded by Spith_0325. KEGG R03012.